Unassigned in an organism or community that the file does not name
Subsystem of target_model_Cluster02_nrps_t1pks (kaist-sbml/gem), a genome-scale metabolic model of an organism or community that the file does not name. It holds 13 reactions and 39 genes.

reaction | equation | compartment | EC | gene rule | PMID
Trans-aconitate methyltransferase | S-Adenosyl-L-methionine + trans-Aconitate → S-Adenosyl-L-homocysteine + E-3-carboxy-2-pentenedioate 6-methyl ester | cytoplasm | 2.1.1.144 | XNR_RS10285 | -
catalase | 2 Hydrogen peroxide → 2 H2O + O2 | cytoplasm | 1.11.1.21, 1.11.1.6 | XNR_RS20435 or XNR_RS22235 or XNR_RS07910 or XNR_RS09640 or XNR_RS03155 or (XNR_RS20435 and XNR_RS22235 and XNR_RS07910 and XNR_RS09640 and XNR_RS03155 and XNR_RS21835) or XNR_RS20435 or XNR_RS22235 or XNR_RS07910 or XNR_RS09640 or XNR_RS03155 | -
crotonyl-CoA carboxylase/reductase | Nicotinamide adenine dinucleotide phosphate - reduced + CO2 + Crotonoyl-CoA → (2S)-ethylmalonyl-CoA + Nicotinamide adenine dinucleotide phosphate | cytoplasm | - | XNR_RS02245 or XNR_RS29195 | -
ethylmalonyl-CoA epimerase | (2S)-ethylmalonyl-CoA ⇌ (2R)-ethylmalonyl-CoA | cytoplasm | - | XNR_RS07135 | -
(2R)-ethylmalonyl-CoA CoA-carbonylmutase | (2R)-ethylmalonyl-CoA ⇌ (2S)-methylsuccinyl-CoA | cytoplasm | - | XNR_RS23100 or XNR_RS02250 or XNR_RS07025 | -
choline dehydrogenase | Nicotinamide adenine dinucleotide + Choline → Nicotinamide adenine dinucleotide - reduced + Betaine aldehyde + H+ | cytoplasm | 1.1.1, 1.1.1.1 | XNR_RS19235 | -
betaine-aldehyde dehydrogenase | H2O + Nicotinamide adenine dinucleotide + Betaine aldehyde → Nicotinamide adenine dinucleotide - reduced + Glycine betaine + 2 H+ | cytoplasm | 1.2.1.8 | XNR_RS06495 or XNR_RS19230 or XNR_RS05885 or XNR_RS07370 or XNR_RS05850 or XNR_RS01790 or XNR_RS16955 or XNR_RS25875 or XNR_RS19845 or XNR_RS23090 or XNR_RS00745 or XNR_RS18910 or XNR_RS20990 or XNR_RS01500 or XNR_RS05790 | -
betaine-aldehyde dehydrogenase | Betaine aldehyde + H2O + Nicotinamide adenine dinucleotide phosphate → Glycine betaine + 2 H+ + Nicotinamide adenine dinucleotide phosphate - reduced | cytoplasm | 1.2.1.8 | XNR_RS06495 or XNR_RS19230 or XNR_RS05885 or XNR_RS07370 or XNR_RS05850 or XNR_RS01790 or XNR_RS16955 or XNR_RS25875 or XNR_RS19845 or XNR_RS23090 or XNR_RS00745 or XNR_RS18910 or XNR_RS20990 or XNR_RS01500 or XNR_RS05790 | -
glutathione peridoxase | Hydrogen peroxide + 2 Reduced glutathione → 2 H2O + Oxidized glutathione | cytoplasm | 1.11.1.9 | XNR_RS03560 | -
HCO3 equilibration reaction | H2O + CO2 ⇌ Bicarbonate + H+ | cytoplasm | 4.2.1.1 | XNR_RS23705 or SCO3721 or XNR_RS12445 | -
superoxide dismutase | 2 Superoxide anion + 2 H+ → O2 + Hydrogen peroxide | cytoplasm | 1.15.1.1 | XNR_RS21345 or XNR_RS07670 | -
hydrogen peroxide reductase (thioredoxin) | Hydrogen peroxide + Reduced thioredoxin → Oxidized thioredoxin + 2 H2O | cytoplasm | 1.11.1.15, 1.11.1.16 | XNR_RS08800 or XNR_RS14865 or XNR_RS14865 | -
uricase | O2 + 2 H2O + Urate → Hydrogen peroxide + Allantoin + CO2 | cytoplasm | 1.7.3.3 | XNR_RS03125 and XNR_RS03120 | -

Genes: XNR_RS10285, XNR_RS06495, XNR_RS19230, XNR_RS05885, XNR_RS07370, XNR_RS05850, XNR_RS01790, XNR_RS16955, XNR_RS25875, XNR_RS19845, XNR_RS23090, XNR_RS00745, XNR_RS18910, XNR_RS20990, XNR_RS01500, XNR_RS05790, XNR_RS20435, XNR_RS22235, XNR_RS07910, XNR_RS09640, XNR_RS03155, XNR_RS21835, XNR_RS02245, XNR_RS29195, XNR_RS19235, XNR_RS23100, XNR_RS02250, XNR_RS07025, XNR_RS07135, XNR_RS03560, XNR_RS23705, SCO3721, XNR_RS12445, XNR_RS21345, XNR_RS07670, XNR_RS08800, XNR_RS14865, XNR_RS03125, XNR_RS03120